Cardiolipin Biosynthesis CL(18:2(9Z,12Z)/22:5(7Z,10Z,13Z,16Z,19Z)/20:2(11Z,14Z)/18:2(9Z,12Z)) (SMP0218762)

Organism: Homo sapiens
Category: Metabolic

Summary:
Cardiolipin (CL) is an important component of the inner mitochondrial membrane where it constitutes about 20% of the total lipid composition. It is essential for the optimal function of numerous enzymes that are involved in mitochondrial energy metabolism (Wikipedia). Cardiolipin biosynthesis occurs mainly in the mitochondria, but there also exists an alternative synthesis route for CDP-diacylglycerol that takes place in the endoplasmic reticulum. This second route may supplement this pathway. All membrane-localized enzymes are coloured dark green in the image. First, dihydroxyacetone phosphate (or glycerone phosphate) from glycolysis is used by the cytosolic enzyme glycerol-3-phosphate dehydrogenase [NAD(+)] to synthesize sn-glycerol 3-phosphate. Second, the mitochondrial outer membrane enzyme glycerol-3-phosphate acyltransferase esterifies an acyl-group to the sn-1 position of sn-glycerol 3-phosphate to form 1-acyl-sn-glycerol 3-phosphate (lysophosphatidic acid or LPA). Third, the enzyme 1-acyl-sn-glycerol-3-phosphate acyltransferase converts LPA into phosphatidic acid (PA or 1,2-diacyl-sn-glycerol 3-phosphate) by esterifying an acyl-group to the sn-2 position of the glycerol backbone. PA is then transferred to the inner mitochondrial membrane to continue cardiolipin synthesis. Fourth, magnesium-dependent phosphatidate cytidylyltransferase catalyzes the conversion of PA into CDP-diacylglycerol. Fifth, CDP-diacylglycerol--glycerol-3-phosphate 3-phosphatidyltransferase synthesizes phosphatidylglycerophosphate (PGP). Sixth, phosphatidylglycerophosphatase and protein-tyrosine phosphatase dephosphorylates PGP to form phosphatidylglycerol (PG). Last, cardiolipin synthase catalyzes the synthesis of cardiolipin by transferring a phosphatidyl group from a second CDP-diacylglycerol to PG. It requires a divalent metal cation cofactor.

References:
PMID 16678169, PMID 21173190, PMID 22409430, PMID 18238778, PMID 16460752, PMID 24549054, PMID 7772607, PMID 14702039, PMID 17974005